Gut microbiome atlas model msp_0897: Valine, leucine and isoleucine degradation
Organism: Candidatus Gastranaerophilales sp3 (metagenomic species pangenome msp_0897)
5 reactions.
The model file names no subsystems; reactions are grouped by the subsystem or pathway that their identifiers have in BiGG, VMH, KEGG or MetaCyc, so a group may be only a fragment of its pathway.

1. L-Leucine:2-oxoglutarate aminotransferase (rxn00806), EC 2.6.1.42, 2.6.1.6, 2.6.1.67
   2-Oxoglutarate + L-Leucine <-> L-Glutamate + 4MOP  (cytosol)

2. L-Valine:2-oxoglutarate aminotransferase (rxn00903), EC 2.6.1.42, 2.6.1.6
   2-Oxoglutarate + L-Valine <-> L-Glutamate + 3-Methyl-2-oxobutanoate  (cytosol)

3. L-Isoleucine:2-oxoglutarate aminotransferase (rxn01575), EC 2.6.1.42
   2-Oxoglutarate + L-Isoleucine <-> L-Glutamate + 3MOP  (cytosol)

4. Propanoyl-CoA:carbon-dioxide ligase (ADP-forming) (rxn01355), EC 6.4.1.3
   ATP + Propionyl-CoA + H2CO3 -> ADP + Phosphate + H+ + D-methylmalonyl-CoA  (cytosol)

5. 3-Methylbutanoyl-CoA:(acceptor) 2,3-oxidoreductase (rxn02866), EC 1.3.99.3, 1.3.99.10
   FADH2 + Dimethylacryloyl-CoA -> FAD + Isovaleryl-CoA  (cytosol)